# Cardiolipin Biosynthesis CL(8:0/12:0/i-15:0/19:0) (SMP0227399)

Organism: Homo sapiens
Category: Metabolite Pathway / Metabolic

## Summary
Cardiolipin (CL) is an important component of the inner mitochondrial membrane where it constitutes about 20% of the total lipid composition. It is essential for the optimal function of numerous enzymes that are involved in mitochondrial energy metabolism (Wikipedia). Cardiolipin biosynthesis occurs mainly in the mitochondria, but there also exists an alternative synthesis route for CDP-diacylglycerol that takes place in the endoplasmic reticulum. This second route may supplement this pathway. All membrane-localized enzymes are coloured dark green in the image. First, dihydroxyacetone phosphate (or glycerone phosphate) from glycolysis is used by the cytosolic enzyme glycerol-3-phosphate dehydrogenase [NAD(+)] to synthesize sn-glycerol 3-phosphate. Second, the mitochondrial outer membrane enzyme glycerol-3-phosphate acyltransferase esterifies an acyl-group to the sn-1 position of sn-glycerol 3-phosphate to form 1-acyl-sn-glycerol 3-phosphate (lysophosphatidic acid or LPA). Third, the enzyme 1-acyl-sn-glycerol-3-phosphate acyltransferase converts LPA into phosphatidic acid (PA or 1,2-diacyl-sn-glycerol 3-phosphate) by esterifying an acyl-group to the sn-2 position of the glycerol backbone. PA is then transferred to the inner mitochondrial membrane to continue cardiolipin synthesis. Fourth, magnesium-dependent phosphatidate cytidylyltransferase catalyzes the conversion of PA into CDP-diacylglycerol. Fifth, CDP-diacylglycerol--glycerol-3-phosphate 3-phosphatidyltransferase synthesizes phosphatidylglycerophosphate (PGP). Sixth, phosphatidylglycerophosphatase and protein-tyrosine phosphatase dephosphorylates PGP to form phosphatidylglycerol (PG). Last, cardiolipin synthase catalyzes the synthesis of cardiolipin by transferring a phosphatidyl group from a second CDP-diacylglycerol to PG. It requires a divalent metal cation cofactor.

## Reactions among these elements
1. Dihydroxyacetone phosphate + NADH => Glycerol 3-phosphate + NAD; enzyme: Glycerol-3-phosphate dehydrogenase [NAD(+)], cytoplasmic (GPD1)
2. Octanoyl-CoA + Glycerol 3-phosphate => Coenzyme A + LysoPA(8:0/0:0); enzyme: Glycerol-3-phosphate acyltransferase (GPAM)
3. LysoPA(8:0/0:0) + Lauroyl-CoA => Coenzyme A + PA(8:0/12:0); enzyme: 1-Acyl-sn-glycerol-3-phosphate acyltransferase epsilon

## Proteins
Glycerol-3-phosphate dehydrogenase [NAD(+)], cytoplasmic (GPD1, P21695); 1-Acyl-sn-glycerol-3-phosphate acyltransferase epsilon (AGPAT5, Q9NUQ2); Phosphatidate cytidylyltransferase 2 (CDS2, O95674); CDP-diacylglycerol--glycerol-3-phosphate 3-phosphatidyltransferase, mitochondrial (PGS1, Q32NB8); Phosphatidylglycerophosphatase and protein-tyrosine phosphatase 1 (PTPMT1, Q8WUK0); Cardiolipin synthase (CRLS1, Q9UJA2); Glycerol-3-phosphate acyltransferase

## Genes in the diagram
GPAM

## Metabolites
Coenzyme A; Cytidine monophosphate; Cytidine triphosphate; Dihydroxyacetone phosphate; Glycerol 3-phosphate; Hydrogen Ion; Lauroyl-CoA; LysoPA(8:0/0:0); NAD; NADH; Octanoyl-CoA; PA(8:0/12:0); PG(16:0/16:0); Phosphate; Pyrophosphate; Water

## References
PMID 16678169, PMID 21173190, PMID 22409430, PMID 18238778, PMID 16460752, PMID 24549054, PMID 7772607, PMID 14702039, PMID 17974005